EMBL GEMs Campylobacter jejuni subsp jejuni NCTC 11168 ATCC 700819: Citric Acid Cycle
Organism: Campylobacter jejuni subsp jejuni NCTC 11168 ATCC 700819
8 reactions and 8 genes.
The model file names no subsystems; reactions are grouped by the subsystem or pathway that their identifiers have in BiGG, VMH, KEGG or MetaCyc, so a group may be only a fragment of its pathway.

reaction | equation | compartment | EC | gene rule | PMID
FUM: Fumarase | Fumarate + H2O ⇌ L-Malate | cytosol | 4.2.1.2 | YP_002344752.1 | -
MDH: Malate dehydrogenase | L-Malate + Nicotinamide adenine dinucleotide ⇌ H+ + Nicotinamide adenine dinucleotide - reduced + Oxaloacetate | cytosol | 1.1.1.37 | YP_002343963.1 or YP_002344558.1 | -
CS: Citrate synthase | Acetyl-CoA + H2O + Oxaloacetate → Citrate + Coenzyme A + H+ | cytosol | 2.3.3.3 | YP_002345049.1 | -
ACONT: Aconitase | Citrate ⇌ Isocitrate | cytosol | 4.2.1.3 | YP_002344242.1 | -
ACONTb: Aconitase (half-reaction B, Isocitrate hydro-lyase) | Cis-Aconitate + H2O ⇌ Isocitrate | cytosol | 4.2.1.3 | YP_002344242.1 | -
ICDHyr: Isocitrate dehydrogenase (NADP) | Isocitrate + Nicotinamide adenine dinucleotide phosphate ⇌ 2-Oxoglutarate + CO2 + Nicotinamide adenine dinucleotide phosphate - reduced | cytosol | 1.1.1.42 | YP_002343962.1 | -
ACONTa: Aconitase (half-reaction A, Citrate hydro-lyase) | Citrate ⇌ Cis-Aconitate + H2O | cytosol | 4.2.1.3 | YP_002344242.1 | -
SUCOAS: Succinyl-CoA synthetase (ADP-forming) | ATP + Coenzyme A + Succinate ⇌ ADP + Phosphate + Succinyl-CoA | cytosol | 6.2.1.5 | YP_002343964.1 and YP_002343965.1 | -